bin58.mdl (vicru93/Community-scale-metabolic-modelling-in-AD): Carotenoid biosynthesis
Organism: an organism or community that the file does not name
3 reactions and 2 genes.
The model file names no subsystems; reactions are grouped by the subsystem or pathway that their identifiers have in BiGG, VMH, KEGG or MetaCyc, so a group may be only a fragment of its pathway.

- 2 Geranylgeranyl diphosphate -> PPi + H+ + Prephytoene diphosphate in the cytosol. Geranylgeranyl-diphosphate:geranylgeranyl-diphosphate geranylgeranyltransferase (EC 2.5.1.32, 2.5.1.99), encoded by bin58.fa_assembly.RAST.CDS.1162 and bin58.fa_assembly.RAST.CDS.1162_mRNA.
- Prephytoene diphosphate -> PPi + H+ + 15-cis-Phytoene in the cytosol. prephytoene diphosphate:geranylgeranyl-diphosphate geranylgeranyltransferase (EC 2.5.1.32), encoded by bin58.fa_assembly.RAST.CDS.1162 and bin58.fa_assembly.RAST.CDS.1162_mRNA.
- Prephytoene diphosphate -> PPi + H+ + Phytoene in the cytosol. prephytoene diphosphate:geranylgeranyl-diphosphate geranylgeranyltransferase (EC 2.5.1.32), encoded by bin58.fa_assembly.RAST.CDS.1162 and bin58.fa_assembly.RAST.CDS.1162_mRNA.

Genes: bin58.fa_assembly.RAST.CDS.1162, bin58.fa_assembly.RAST.CDS.1162_mRNA